One subsystem of AGORA2 Salmonella enterica subsp enterica serovar Agona str 04 O 05, a genome-scale metabolic model of Salmonella enterica subsp enterica serovar Agona str 04 O 05, version 2.01: 5 reactions and 6 genes.

1. 6-phospho-3-hexuloisomerase, EC 5.3.1.27
   D-arabino-6-Phospho-hex-3-ulose <-> D-Fructose 6-phosphate  (cytosol)
   Genes: SA04_RS09995 or (WP_001149561.1 or SA04_RS27280)

2. alpha,beta-Dihydroxyethyl-TPP:formaldehyde glycolaldehydetransferase
   alpha,beta-Dihydroxyethyl-ThDP + formaldehyde <-> glycerone + proton + Thiamine diphosphate  (cytosol)
   Genes: WP_000006778.1

3. D-Xylulose-5-phosphate:formaldehyde glycolaldehydetransferase
   formaldehyde + D-xylulose 5-phosphate(2-) <-> glycerone + Glyceraldehyde 3-phosphate  (cytosol)
   Genes: WP_000006778.1

4. formaldehyde dehydrogenase, EC 1.1.1, 1.1.1.284
   hydroxymethylglutathione + Nicotinamide adenine dinucleotide <-> S-formylglutathionate(1-) + proton + Nicotinamide adenine dinucleotide - reduced  (cytosol)
   Genes: SA04_RS16765

5. S-(hydroxymethyl)glutathione:NADP+ oxidoreductase, EC 1.1.1.284
   S-(hydroxymethyl)glutathione(1-) + Nicotinamide adenine dinucleotide phosphate <-> S-formylglutathionate(1-) + proton + Nicotinamide adenine dinucleotide phosphate - reduced  (cytosol)
   Genes: WP_000646110.1 or SA04_RS16765

Subsystem: Methane metabolism